AGORA2 Escherichia coli 3 3884: Transport, periplasmatic (part 2 of 6)
Organism: Escherichia coli 3 3884
1159 reactions.

- Adenosylcobalamin [cytosol] => Adenosylcobalamin [periplasm]. Release of B12 by SIMPle Diffusion, periplasmatic, no gene assigned.
- 2-Oxoglutarate [extracellular space] <=> 2-Oxoglutarate [periplasm]. 2-Oxoglutarate diffusion extracellular to periplasm, no gene assigned.
- 2-Oxoglutarate [periplasm] + proton [periplasm] <=> 2-Oxoglutarate [cytosol] + proton [cytosol]. 2-oxoglutarate reversible transport via symport, periplasmatic, no gene assigned.
- L-alanyl-L-aspartate [extracellular space] <=> L-alanyl-L-aspartate [periplasm]. L-alanyl-L-aspartate diffusion extracellular to periplasm, no gene assigned.
- L-alanyl-L-aspartate [periplasm] + ATP [cytosol] + Water [cytosol] => ADP [cytosol] + L-alanyl-L-aspartate [cytosol] + proton [cytosol] + hydrogenphosphate [cytosol]. L-alanyl-L-aspartate transport via ABC system, periplasmatic, no gene assigned.
- L-alanyl-L-glutamine [extracellular space] <=> L-alanyl-L-glutamine [periplasm]. L-alanyl-L-glutamine diffusion extracellular to periplasm, no gene assigned.
- L-alanyl-L-glutamine [periplasm] + ATP [cytosol] + Water [cytosol] => ADP [cytosol] + L-alanyl-L-glutamine [cytosol] + proton [cytosol] + hydrogenphosphate [cytosol]. L-alanyl-L-glutamine transport via ABC system, periplasmatic, no gene assigned.
- L-alanyl-L-glutamate [extracellular space] <=> L-alanyl-L-glutamate [periplasm]. L-alanyl-L-glutamate diffusion extracellular to periplasm, no gene assigned.
- L-alanyl-L-glutamate [periplasm] + ATP [cytosol] + Water [cytosol] => ADP [cytosol] + L-alanyl-L-glutamate [cytosol] + proton [cytosol] + hydrogenphosphate [cytosol]. L-alanyl-L-glutamate transport via ABC system, periplasmatic, no gene assigned.
- L-alanylglycine [extracellular space] <=> L-alanylglycine [periplasm]. L-alanylglycine diffusion extracellular to periplasm, no gene assigned.
- L-alanylglycine [periplasm] + ATP [cytosol] + Water [cytosol] => ADP [cytosol] + L-alanylglycine [cytosol] + proton [cytosol] + hydrogenphosphate [cytosol]. L-alanylglycine transport via ABC system, periplasmatic, no gene assigned.
- L-alanyl-L-histidine [extracellular space] <=> L-alanyl-L-histidine [periplasm]. L-alanyl-L-histidine diffusion extracellular to periplasm, no gene assigned.
- L-alanyl-L-histidine [periplasm] + ATP [cytosol] + Water [cytosol] => ADP [cytosol] + L-alanyl-L-histidine [cytosol] + proton [cytosol] + hydrogenphosphate [cytosol]. L-alanyl-L-histidine transport via ABC system, periplasmatic, no gene assigned.
- L-alanyl-L-leucine [extracellular space] <=> L-alanyl-L-leucine [periplasm]. L-alanyl-L-leucine diffusion extracellular to periplasm, no gene assigned.
- L-alanyl-L-leucine [periplasm] + ATP [cytosol] + Water [cytosol] => ADP [cytosol] + L-alanyl-L-leucine [cytosol] + proton [cytosol] + hydrogenphosphate [cytosol]. L-alanyl-L-leucine transport via ABC system, periplasmatic, no gene assigned.
- L-alanyl-L-threonine [extracellular space] <=> L-alanyl-L-threonine [periplasm]. L-alanyl-L-threonine diffusion extracellular to periplasm, no gene assigned.
- L-alanyl-L-threonine [periplasm] + ATP [cytosol] + Water [cytosol] => ADP [cytosol] + L-alanyl-L-threonine [cytosol] + proton [cytosol] + hydrogenphosphate [cytosol]. L-alanyl-L-threonine transport via ABC system, periplasmatic, no gene assigned.
- D-alanine [extracellular space] <=> D-alanine [periplasm]. D-alanine diffusion extracellular to periplasm, no gene assigned.
- D-alanine [periplasm] + proton [periplasm] <=> D-alanine [cytosol] + proton [cytosol]. D-Alanine Transport via Proton Symport, periplasmatic, no gene assigned.
- L-alanine [extracellular space] <=> L-alanine [periplasm]. L-alanine diffusion extracellular to periplasm, no gene assigned.
- L-alanine [periplasm] <=> L-alanine [cytosol]. Transport of Alanine via Pat4, periplasmatic, no gene assigned.
- L-alanine [periplasm] + proton [periplasm] => L-alanine [cytosol] + proton [cytosol]. L-alanine transport in via proton symport, periplasmatic, no gene assigned.
- Allantoin [extracellular space] <=> Allantoin [periplasm]. Allantoin diffusion extracellular to periplasm, no gene assigned.
- Allantoin [periplasm] + proton [periplasm] <=> Allantoin [cytosol] + proton [cytosol]. Allatoin transport in via proton symport, periplasmatic, no gene assigned.
- 4-Hydroxyalprazolam Glucuronide [extracellular space] <=> 4-Hydroxyalprazolam Glucuronide [periplasm]. 4-Hydroxyalprazolam Glucuronide diffusion extracellular to periplasm, no gene assigned.
- 4-Hydroxyalprazolam Glucuronide [periplasm] + proton [periplasm] => 4-Hydroxyalprazolam Glucuronide [cytosol] + proton [cytosol]. Glucuronate transport in via proton symport 4-Hydroxyalprazolam Glucuronide, periplasmatic, no gene assigned.
- 4-Hydroxyalprazolam [cytosol] => 4-Hydroxyalprazolam [periplasm]. beta-glucuronidase reaction product export 4-Hydroxyalprazolam, periplasmatic, no gene assigned.
- 4-Hydroxyalprazolam [extracellular space] <=> 4-Hydroxyalprazolam [periplasm]. 4-Hydroxyalprazolam diffusion extracellular to periplasm, no gene assigned.
- Alpha-Hydroxyalprazolam Glucuronide [extracellular space] <=> Alpha-Hydroxyalprazolam Glucuronide [periplasm]. Alpha-Hydroxyalprazolam Glucuronide diffusion extracellular to periplasm, no gene assigned.
- Alpha-Hydroxyalprazolam Glucuronide [periplasm] + proton [periplasm] => Alpha-Hydroxyalprazolam Glucuronide [cytosol] + proton [cytosol]. Glucuronate transport in via proton symport Alpha-Hydroxyalprazolam Glucuronide, periplasmatic, no gene assigned.
- Alpha-Hydroxyalprazolam [cytosol] => Alpha-Hydroxyalprazolam [periplasm]. beta-glucuronidase reaction product export Alpha-Hydroxyalprazolam, periplasmatic, no gene assigned.
- Alpha-Hydroxyalprazolam [extracellular space] <=> Alpha-Hydroxyalprazolam [periplasm]. Alpha-Hydroxyalprazolam diffusion extracellular to periplasm, no gene assigned.
- Desmethylalfentanil Glucuronide (AM14 Glucuronide) [extracellular space] <=> Desmethylalfentanil Glucuronide (AM14 Glucuronide) [periplasm]. Desmethylalfentanil Glucuronide (AM14 Glucuronide) diffusion extracellular to periplasm, no gene assigned.
- Desmethylalfentanil Glucuronide (AM14 Glucuronide) [periplasm] + proton [periplasm] => Desmethylalfentanil Glucuronide (AM14 Glucuronide) [cytosol] + proton [cytosol]. Glucuronate transport in via proton symport Desmethylalfentanil Glucuronide (AM14 Glucuronide), periplasmatic, no gene assigned.
- Desmethylalfentanil (AM14) [cytosol] => Desmethylalfentanil (AM14) [periplasm]. beta-glucuronidase reaction product export Desmethylalfentanil (AM14), periplasmatic, no gene assigned.
- Desmethylalfentanil (AM14) [extracellular space] <=> Desmethylalfentanil (AM14) [periplasm]. Desmethylalfentanil (AM14) diffusion extracellular to periplasm, no gene assigned.
- AM1c (cyclosporine) [cytosol] => AM1c (cyclosporine) [periplasm]. beta-glucuronidase reaction product export AM1c (cyclosporine), periplasmatic, no gene assigned.
- AM1c (cyclosporine) [extracellular space] <=> AM1c (cyclosporine) [periplasm]. AM1c (cyclosporine) diffusion extracellular to periplasm, no gene assigned.
- AM1c-glucuronide (cyclosporine) [extracellular space] <=> AM1c-glucuronide (cyclosporine) [periplasm]. AM1c-glucuronide (cyclosporine) diffusion extracellular to periplasm, no gene assigned.
- AM1c-glucuronide (cyclosporine) [periplasm] + proton [periplasm] => AM1c-glucuronide (cyclosporine) [cytosol] + proton [cytosol]. Glucuronate transport in via proton symport AM1c-glucuronide (cyclosporine), periplasmatic, no gene assigned.
- N-(4-Hydroxyphenyl)Propanamide Glucuronide (AM5 Glucuronide) [extracellular space] <=> N-(4-Hydroxyphenyl)Propanamide Glucuronide (AM5 Glucuronide) [periplasm]. N-(4-Hydroxyphenyl)Propanamide Glucuronide (AM5 Glucuronide) diffusion extracellular to periplasm, no gene assigned.
- N-(4-Hydroxyphenyl)Propanamide Glucuronide (AM5 Glucuronide) [periplasm] + proton [periplasm] => N-(4-Hydroxyphenyl)Propanamide Glucuronide (AM5 Glucuronide) [cytosol] + proton [cytosol]. Glucuronate transport in via proton symport N-(4-Hydroxyphenyl)Propanamide Glucuronide (AM5 Glucuronide), periplasmatic, no gene assigned.
- N-(4-Hydroxyphenyl)Propanamide (AM5) [cytosol] => N-(4-Hydroxyphenyl)Propanamide (AM5) [periplasm]. beta-glucuronidase reaction product export N-(4-Hydroxyphenyl)Propanamide (AM5), periplasmatic, no gene assigned.
- N-(4-Hydroxyphenyl)Propanamide (AM5) [extracellular space] <=> N-(4-Hydroxyphenyl)Propanamide (AM5) [periplasm]. N-(4-Hydroxyphenyl)Propanamide (AM5) diffusion extracellular to periplasm, no gene assigned.
- Desmethylnoralfentanil Glucuronide (AM6 Glucuronide) [extracellular space] <=> Desmethylnoralfentanil Glucuronide (AM6 Glucuronide) [periplasm]. Desmethylnoralfentanil Glucuronide (AM6 Glucuronide) diffusion extracellular to periplasm, no gene assigned.
- Desmethylnoralfentanil Glucuronide (AM6 Glucuronide) [periplasm] + proton [periplasm] => Desmethylnoralfentanil Glucuronide (AM6 Glucuronide) [cytosol] + proton [cytosol]. Glucuronate transport in via proton symport Desmethylnoralfentanil Glucuronide (AM6 Glucuronide), periplasmatic, no gene assigned.
- Desmethylnoralfentanil (AM6) [cytosol] => Desmethylnoralfentanil (AM6) [periplasm]. beta-glucuronidase reaction product export Desmethylnoralfentanil (AM6), periplasmatic, no gene assigned.
- Desmethylnoralfentanil (AM6) [extracellular space] <=> Desmethylnoralfentanil (AM6) [periplasm]. Desmethylnoralfentanil (AM6) diffusion extracellular to periplasm, no gene assigned.
- Carboxylamiodarone Glucuronide (M19) [extracellular space] <=> Carboxylamiodarone Glucuronide (M19) [periplasm]. Carboxylamiodarone Glucuronide (M19) diffusion extracellular to periplasm, no gene assigned.
- Carboxylamiodarone Glucuronide (M19) [periplasm] + proton [periplasm] => Carboxylamiodarone Glucuronide (M19) [cytosol] + proton [cytosol]. Glucuronate transport in via proton symport Carboxylamiodarone Glucuronide (M19), periplasmatic, no gene assigned.
- Carboxylamiodarone (M12) [cytosol] => Carboxylamiodarone (M12) [periplasm]. beta-glucuronidase reaction product export Carboxylamiodarone (M12), periplasmatic, no gene assigned.
- Carboxylamiodarone (M12) [extracellular space] <=> Carboxylamiodarone (M12) [periplasm]. Carboxylamiodarone (M12) diffusion extracellular to periplasm, no gene assigned.
- Amiodarone Glucuronide (M16) [extracellular space] <=> Amiodarone Glucuronide (M16) [periplasm]. Amiodarone Glucuronide (M16) diffusion extracellular to periplasm, no gene assigned.
- Amiodarone Glucuronide (M16) [periplasm] + proton [periplasm] => Amiodarone Glucuronide (M16) [cytosol] + proton [cytosol]. Glucuronate transport in via proton symport Amiodarone Glucuronide (M16), periplasmatic, no gene assigned.
- Amiodarone [cytosol] => Amiodarone [periplasm]. beta-glucuronidase reaction product export Amiodarone, periplasmatic, no gene assigned.
- Amiodarone [extracellular space] <=> Amiodarone [periplasm]. Amiodarone diffusion extracellular to periplasm, no gene assigned.
- Amantadine M6 Glucuronide [extracellular space] <=> Amantadine M6 Glucuronide [periplasm]. Amantadine M6 Glucuronide diffusion extracellular to periplasm, no gene assigned.
- Amantadine M6 Glucuronide [periplasm] + proton [periplasm] => Amantadine M6 Glucuronide [cytosol] + proton [cytosol]. Glucuronate transport in via proton symport Amantadine M6 Glucuronide, periplasmatic, no gene assigned.
- Oxidation Product Of M3 M6 [cytosol] => Oxidation Product Of M3 M6 [periplasm]. beta-glucuronidase reaction product export Oxidation Product Of M3 M6, periplasmatic, no gene assigned.
- Oxidation Product Of M3 M6 [extracellular space] <=> Oxidation Product Of M3 M6 [periplasm]. Oxidation Product Of M3 M6 diffusion extracellular to periplasm, no gene assigned.
- 4-Aminobenzoylglycine Glucuronide [extracellular space] <=> 4-Aminobenzoylglycine Glucuronide [periplasm]. 4-Aminobenzoylglycine Glucuronide diffusion extracellular to periplasm, no gene assigned.
- 4-Aminobenzoylglycine Glucuronide [periplasm] + proton [periplasm] => 4-Aminobenzoylglycine Glucuronide [cytosol] + proton [cytosol]. Glucuronate transport in via proton symport 4-Aminobenzoylglycine Glucuronide, periplasmatic, no gene assigned.
- 4-Aminobenzoylglycine [cytosol] => 4-Aminobenzoylglycine [periplasm]. beta-glucuronidase reaction product export 4-Aminobenzoylglycine, periplasmatic, no gene assigned.
- 4-Aminobenzoylglycine [extracellular space] <=> 4-Aminobenzoylglycine [periplasm]. 4-Aminobenzoylglycine diffusion extracellular to periplasm, no gene assigned.
- 7-Amino Nitrozepam [extracellular space] <=> 7-Amino Nitrozepam [periplasm]. 7-Amino Nitrozepam diffusion extracellular to periplasm, no gene assigned.
- L-arabinose [extracellular space] <=> L-arabinose [periplasm]. L-arabinose diffusion extracellular to periplasm, no gene assigned.
- L-arabinose [periplasm] + ATP [cytosol] + Water [cytosol] => ADP [cytosol] + L-arabinose [cytosol] + proton [cytosol] + hydrogenphosphate [cytosol]. L-arabinose transport via ABC system, periplasmatic (EC 3.6.3.17), no gene assigned.
- L-arabinose [periplasm] + proton [periplasm] <=> L-arabinose [cytosol] + proton [cytosol]. L-arabinose transport via proton symport, periplasmatic, no gene assigned.
- Arbutin [extracellular space] <=> Arbutin [periplasm]. Arbutin diffusion extracellular to periplasm, no gene assigned.
- Arbutin [periplasm] + Phosphoenolpyruvate [cytosol] => Arbutin 6-phosphate [cytosol] + Pyruvate [cytosol]. arbutin transport via PEP:Pyr PTS, periplasmatic, no gene assigned.
- L-arginine [extracellular space] <=> L-arginine [periplasm]. L-arginine diffusion extracellular to periplasm, no gene assigned.
- L-arginine [periplasm] + Ornithine [cytosol] <=> L-arginine [cytosol] + Ornithine [periplasm]. Y+Lat2 Utilized Transport, periplasmatic, no gene assigned.
- ATP [cytosol] + Water [cytosol] + Ornithine [periplasm] => ADP [cytosol] + proton [cytosol] + Ornithine [cytosol] + hydrogenphosphate [cytosol]. ornithine transport via ABC system, periplasmatic (EC 3.6.3.21), no gene assigned.
- Ornithine [cytosol] + Putrescine [periplasm] <=> Ornithine [periplasm] + Putrescine [cytosol]. putrescine/ornithine antiporter, periplasmatic, no gene assigned.
- Ornithine [extracellular space] <=> Ornithine [periplasm]. Ornithine diffusion extracellular to periplasm, no gene assigned.
- Putrescine [cytosol] => Putrescine [periplasm]. putrescine excretion (cytosol to extracellular), periplasmatic, no gene assigned.
- ATP [cytosol] + Water [cytosol] + Putrescine [periplasm] => ADP [cytosol] + proton [cytosol] + hydrogenphosphate [cytosol] + Putrescine [cytosol]. Putrescine-ABC transport, periplasmatic (EC 3.6.3.31), no gene assigned.
- proton [periplasm] + Putrescine [periplasm] => proton [cytosol] + Putrescine [cytosol]. putrescine transport in via proton symport, periplasmatic, no gene assigned.
- Putrescine [extracellular space] <=> Putrescine [periplasm]. Putrescine diffusion extracellular to periplasm, no gene assigned.
- L-asparagine [extracellular space] <=> L-asparagine [periplasm]. L-asparagine diffusion extracellular to periplasm, no gene assigned.
- L-asparagine [periplasm] + proton [periplasm] <=> L-asparagine [cytosol] + proton [cytosol]. L-asparagine reversible transport via proton symport, periplasmatic, no gene assigned.
- arsenite [extracellular space] <=> arsenite [periplasm]. arsenite diffusion extracellular to periplasm, no gene assigned.
- arsenite [periplasm] <=> arsenite [cytosol]. arsenite transport via diffusion, periplasmatic, no gene assigned.
- arsenate [extracellular space] <=> arsenate [periplasm]. arsenate diffusion extracellular to periplasm, no gene assigned.
- arsenate [periplasm] <=> arsenate [cytosol]. Arsenate transport via permease, periplasmatic, no gene assigned.
- L-aspartate [extracellular space] <=> L-aspartate [periplasm]. L-aspartate diffusion extracellular to periplasm, no gene assigned.
- L-aspartate [periplasm] + ATP [cytosol] + Water [cytosol] => ADP [cytosol] + L-aspartate [cytosol] + proton [cytosol] + hydrogenphosphate [cytosol]. L-aspartate transport via ABC system, periplasmatic (EC 3.6.3.21), no gene assigned.
- L-aspartate [periplasm] + 2 proton [periplasm] => L-aspartate [cytosol] + 2 proton [cytosol]. Aspartate transport via proton symport (2 H) irreversible, periplasmatic, no gene assigned.
- L-aspartate [periplasm] + 3 proton [periplasm] => L-aspartate [cytosol] + 3 proton [cytosol]. L-asparate transport via proton symport (3 H), periplasmatic, no gene assigned.
- atorvastatin-acid [cytosol] => atorvastatin-acid [periplasm]. beta-glucuronidase reaction product export atorvastatin-acid, periplasmatic, no gene assigned.
- atorvastatin-acid [extracellular space] <=> atorvastatin-acid [periplasm]. atorvastatin-acid diffusion extracellular to periplasm, no gene assigned.
- atorvastatin-acyl-glucuronide / G2 [extracellular space] <=> atorvastatin-acyl-glucuronide / G2 [periplasm]. atorvastatin-acyl-glucuronide / G2 diffusion extracellular to periplasm, no gene assigned.
- atorvastatin-acyl-glucuronide / G2 [periplasm] + proton [periplasm] => atorvastatin-acyl-glucuronide / G2 [cytosol] + proton [cytosol]. Glucuronate transport in via proton symport atorvastatin-acyl-glucuronide / G2, periplasmatic, no gene assigned.
- atorvastatin-ether-glucuronide -G1 [extracellular space] <=> atorvastatin-ether-glucuronide -G1 [periplasm]. atorvastatin-ether-glucuronide -G1 diffusion extracellular to periplasm, no gene assigned.
- atorvastatin-ether-glucuronide -G1 [periplasm] + proton [periplasm] => atorvastatin-ether-glucuronide -G1 [cytosol] + proton [cytosol]. Glucuronate transport in via proton symport atorvastatin-ether-glucuronide -G1, periplasmatic, no gene assigned.
- atorvastatin-lactone-ether-glucuronide / G3 [extracellular space] <=> atorvastatin-lactone-ether-glucuronide / G3 [periplasm]. atorvastatin-lactone-ether-glucuronide / G3 diffusion extracellular to periplasm, no gene assigned.
- atorvastatin-lactone-ether-glucuronide / G3 [periplasm] + proton [periplasm] => atorvastatin-lactone-ether-glucuronide / G3 [cytosol] + proton [cytosol]. Glucuronate transport in via proton symport atorvastatin-lactone-ether-glucuronide / G3, periplasmatic, no gene assigned.
- atorvastatin-lactone [cytosol] => atorvastatin-lactone [periplasm]. beta-glucuronidase reaction product export atorvastatin-lactone, periplasmatic, no gene assigned.
- atorvastatin-lactone [extracellular space] <=> atorvastatin-lactone [periplasm]. atorvastatin-lactone diffusion extracellular to periplasm, no gene assigned.
- Bis-(P-Hydroxy-Phenyl)-Pyridyl-2-Methane Glucuronide [extracellular space] <=> Bis-(P-Hydroxy-Phenyl)-Pyridyl-2-Methane Glucuronide [periplasm]. Bis-(P-Hydroxy-Phenyl)-Pyridyl-2-Methane Glucuronide diffusion extracellular to periplasm, no gene assigned.
- Bis-(P-Hydroxy-Phenyl)-Pyridyl-2-Methane Glucuronide [periplasm] + proton [periplasm] => Bis-(P-Hydroxy-Phenyl)-Pyridyl-2-Methane Glucuronide [cytosol] + proton [cytosol]. Glucuronate transport in via proton symport Bis-(P-Hydroxy-Phenyl)-Pyridyl-2-Methane Glucuronide, periplasmatic, no gene assigned.
- (Bis-(P-Hydroxyphenyl)-Pyridyl-2-Methane [cytosol] => (Bis-(P-Hydroxyphenyl)-Pyridyl-2-Methane [periplasm]. beta-glucuronidase reaction product export (Bis-(P-Hydroxyphenyl)-Pyridyl-2-Methane, periplasmatic, no gene assigned.
- (Bis-(P-Hydroxyphenyl)-Pyridyl-2-Methane [extracellular space] <=> (Bis-(P-Hydroxyphenyl)-Pyridyl-2-Methane [periplasm]. (Bis-(P-Hydroxyphenyl)-Pyridyl-2-Methane diffusion extracellular to periplasm, no gene assigned.
- BILR 355 [cytosol] => BILR 355 [periplasm]. beta-glucuronidase reaction product export BILR 355, periplasmatic, no gene assigned.
- BILR 355 [extracellular space] <=> BILR 355 [periplasm]. BILR 355 diffusion extracellular to periplasm, no gene assigned.
- BILR M10 [extracellular space] <=> BILR M10 [periplasm]. BILR M10 diffusion extracellular to periplasm, no gene assigned.
- BILR M10 [periplasm] + proton [periplasm] => BILR M10 [cytosol] + proton [cytosol]. Glucuronate transport in via proton symport BILR M10, periplasmatic, no gene assigned.
- BILR M12 [extracellular space] <=> BILR M12 [periplasm]. BILR M12 diffusion extracellular to periplasm, no gene assigned.
- BILR M12 [periplasm] + proton [periplasm] => BILR M12 [cytosol] + proton [cytosol]. Glucuronate transport in via proton symport BILR M12, periplasmatic, no gene assigned.
- BILR M14 [cytosol] => BILR M14 [periplasm]. beta-glucuronidase reaction product export BILR M14, periplasmatic, no gene assigned.
- BILR M14 [extracellular space] <=> BILR M14 [periplasm]. BILR M14 diffusion extracellular to periplasm, no gene assigned.
- BILR M15 [extracellular space] <=> BILR M15 [periplasm]. BILR M15 diffusion extracellular to periplasm, no gene assigned.
- BILR M15 [periplasm] + proton [periplasm] => BILR M15 [cytosol] + proton [cytosol]. Glucuronate transport in via proton symport BILR M15, periplasmatic, no gene assigned.
- BILR M16 [extracellular space] <=> BILR M16 [periplasm]. BILR M16 diffusion extracellular to periplasm, no gene assigned.
- BILR M16 [periplasm] + proton [periplasm] => BILR M16 [cytosol] + proton [cytosol]. Glucuronate transport in via proton symport BILR M16, periplasmatic, no gene assigned.
- BILR M7 [cytosol] => BILR M7 [periplasm]. beta-glucuronidase reaction product export BILR M7, periplasmatic, no gene assigned.
- BILR M7 [extracellular space] <=> BILR M7 [periplasm]. BILR M7 diffusion extracellular to periplasm, no gene assigned.
- Bosentan Glucuronide [extracellular space] <=> Bosentan Glucuronide [periplasm]. Bosentan Glucuronide diffusion extracellular to periplasm, no gene assigned.
- Bosentan Glucuronide [periplasm] + proton [periplasm] => Bosentan Glucuronide [cytosol] + proton [cytosol]. Glucuronate transport in via proton symport Bosentan Glucuronide, periplasmatic, no gene assigned.
- Bosentan [cytosol] => Bosentan [periplasm]. beta-glucuronidase reaction product export Bosentan, periplasmatic, no gene assigned.
- Bosentan [extracellular space] <=> Bosentan [periplasm]. Bosentan diffusion extracellular to periplasm, no gene assigned.
- Biotin [extracellular space] <=> Biotin [periplasm]. Biotin diffusion extracellular to periplasm, no gene assigned.
- Biotin [periplasm] <=> Biotin [cytosol]. Biotin uptake via permease (reversible), periplasmatic, no gene assigned.
- butanesulfonate [extracellular space] <=> butanesulfonate [periplasm]. butanesulfonate diffusion extracellular to periplasm, no gene assigned.
- ATP [cytosol] + butanesulfonate [periplasm] + Water [cytosol] => ADP [cytosol] + butanesulfonate [cytosol] + proton [cytosol] + hydrogenphosphate [cytosol]. butanesulfonate transport via ABC system, periplasmatic, no gene assigned.
- Benzamide [periplasm] + proton [periplasm] <=> Benzamide [cytosol] + proton [cytosol]. Benzamide transport via proton symport, periplasm, no gene assigned.
- Benzoic Acid Glucuronide [extracellular space] <=> Benzoic Acid Glucuronide [periplasm]. Benzoic Acid Glucuronide diffusion extracellular to periplasm, no gene assigned.
- Benzoic Acid Glucuronide [periplasm] + proton [periplasm] => Benzoic Acid Glucuronide [cytosol] + proton [cytosol]. Glucuronate transport in via proton symport Benzoic Acid Glucuronide, periplasmatic, no gene assigned.
- benzoate [cytosol] => benzoate [periplasm]. beta-glucuronidase reaction product export Benzoate, periplasmatic, no gene assigned.
- benzoate [extracellular space] <=> benzoate [periplasm]. benzoate diffusion extracellular to periplasm, no gene assigned.
- chenodeoxycholate [extracellular space] <=> chenodeoxycholate [periplasm]. chenodeoxycholate diffusion extracellular to periplasm, no gene assigned.
- chenodeoxycholate [periplasm] + proton [periplasm] <=> chenodeoxycholate [cytosol] + proton [cytosol]. Bile acid transport, chenodeoxycholate, periplasmatic, no gene assigned.
- calcium(2+) [extracellular space] <=> calcium(2+) [periplasm]. calcium(2+) diffusion extracellular to periplasm (EC 3.6.3.8), no gene assigned.
- calcium(2+) [periplasm] + proton [cytosol] => calcium(2+) [cytosol] + proton [periplasm]. Calcium transport via proton antiport, irreversible, periplasmatic, no gene assigned.
- S-carboxy ibuprofen glucuronide [extracellular space] <=> S-carboxy ibuprofen glucuronide [periplasm]. S-carboxy ibuprofen glucuronide diffusion extracellular to periplasm, no gene assigned.
- S-carboxy ibuprofen glucuronide [periplasm] + proton [periplasm] => S-carboxy ibuprofen glucuronide [cytosol] + proton [cytosol]. Glucuronate transport in via proton symport (in),S-carboxy ibuprofen glucuronide, periplasmatic, no gene assigned.
- S-carboxy ibuprofen [cytosol] => S-carboxy ibuprofen [periplasm]. beta-glucuronidase reaction product export,S-carboxy ibuprofen, periplasmatic, no gene assigned.
- S-carboxy ibuprofen [extracellular space] <=> S-carboxy ibuprofen [periplasm]. S-carboxy ibuprofen diffusion extracellular to periplasm, no gene assigned.
- Cob(I)alamin [extracellular space] <=> Cob(I)alamin [periplasm]. Cob(I)alamin diffusion extracellular to periplasm, no gene assigned.
- ATP [cytosol] + Cob(I)alamin [periplasm] + Water [cytosol] => ADP [cytosol] + Cob(I)alamin [cytosol] + proton [cytosol] + hydrogenphosphate [cytosol]. Cob(1)alamin transport via ABC system, periplasmatic (EC 3.6.3.33), no gene assigned.
- Cob(I)alamin [cytosol] => Cob(I)alamin [periplasm]. Cobalamin secretion, periplasmatic, no gene assigned.
- Cob(II)alamin [extracellular space] <=> Cob(II)alamin [periplasm]. Cob(II)alamin diffusion extracellular to periplasm, no gene assigned.
- ATP [cytosol] + Cob(II)alamin [periplasm] + Water [cytosol] => ADP [cytosol] + Cob(II)alamin [cytosol] + proton [cytosol] + hydrogenphosphate [cytosol]. Cob(II)alamin transport via ABC system, periplasmatic, no gene assigned.
- Carbamazepine Glucuronide [extracellular space] <=> Carbamazepine Glucuronide [periplasm]. Carbamazepine Glucuronide diffusion extracellular to periplasm, no gene assigned.
- Carbamazepine Glucuronide [periplasm] + proton [periplasm] => Carbamazepine Glucuronide [cytosol] + proton [cytosol]. Glucuronate transport in via proton symport Carbamazepine Glucuronide, periplasmatic, no gene assigned.
- Carbamazepine [cytosol] => Carbamazepine [periplasm]. beta-glucuronidase reaction product export Carbamazepine, periplasmatic, no gene assigned.
- Carbamazepine [extracellular space] <=> Carbamazepine [periplasm]. Carbamazepine diffusion extracellular to periplasm, no gene assigned.
- ATP [cytosol] + Cadmium [cytosol] + Water [cytosol] => ADP [cytosol] + Cadmium [periplasm] + proton [cytosol] + hydrogenphosphate [cytosol]. cadmium transport out via ABC system, periplasmatic, no gene assigned.
- Cadmium [extracellular space] <=> Cadmium [periplasm]. Cadmium diffusion extracellular to periplasm, no gene assigned.
- CD6168 Glucuronide [extracellular space] <=> CD6168 Glucuronide [periplasm]. CD6168 Glucuronide diffusion extracellular to periplasm, no gene assigned.
- CD6168 Glucuronide [periplasm] + proton [periplasm] => CD6168 Glucuronide [cytosol] + proton [cytosol]. Glucuronate transport in via proton symport CD6168 Glucuronide, periplasmatic, no gene assigned.
- CD6168 [cytosol] => CD6168 [periplasm]. beta-glucuronidase reaction product export CD6168, periplasmatic, no gene assigned.
- CD6168 [extracellular space] <=> CD6168 [periplasm]. CD6168 diffusion extracellular to periplasm, no gene assigned.
- cellobiose [extracellular space] <=> cellobiose [periplasm]. cellobiose diffusion extracellular to periplasm, no gene assigned.
- cellobiose [periplasm] + Phosphoenolpyruvate [cytosol] => 6-Phospho-beta-D-glucosyl-(1,4)-D-glucose [cytosol] + Pyruvate [cytosol]. cellobiose transport via PEPPyr PTS, periplasmatic, no gene assigned.
- L-cysteinylglycine [extracellular space] <=> L-cysteinylglycine [periplasm]. L-cysteinylglycine diffusion extracellular to periplasm, no gene assigned.
- ATP [cytosol] + L-cysteinylglycine [periplasm] + Water [cytosol] => ADP [cytosol] + L-cysteinylglycine [cytosol] + proton [cytosol] + hydrogenphosphate [cytosol]. L-cysteinylglycine transport via ABC system, periplasmatic, no gene assigned.
- Chloramphenicol 3-Glucuronide [extracellular space] <=> Chloramphenicol 3-Glucuronide [periplasm]. Chloramphenicol 3-Glucuronide diffusion extracellular to periplasm, no gene assigned.
- Chloramphenicol 3-Glucuronide [periplasm] + proton [periplasm] => Chloramphenicol 3-Glucuronide [cytosol] + proton [cytosol]. Glucuronate transport in via proton symport Chloramphenicol 3-Glucuronide, periplasmatic, no gene assigned.
- Chloramphenicol [cytosol] => Chloramphenicol [periplasm]. beta-glucuronidase reaction product export Chloramphenicol, periplasmatic, no gene assigned.
- Chloramphenicol [extracellular space] <=> Chloramphenicol [periplasm]. Chloramphenicol diffusion extracellular to periplasm, no gene assigned.
- Cholate [extracellular space] <=> Cholate [periplasm]. Cholate diffusion extracellular to periplasm, no gene assigned.
- Cholate [periplasm] + proton [periplasm] <=> Cholate [cytosol] + proton [cytosol]. Bile acid transport, cholate, periplasmatic, no gene assigned.
- Choline [extracellular space] <=> Choline [periplasm]. Choline diffusion extracellular to periplasm, no gene assigned.
- Choline [periplasm] + proton [periplasm] <=> Choline [cytosol] + proton [cytosol]. choline transport via proton symport, reversible, periplasmatic, no gene assigned.
- Citrate [extracellular space] <=> Citrate [periplasm]. Citrate diffusion extracellular to periplasm, no gene assigned.
- Citrate [periplasm] + Succinate [cytosol] <=> Citrate [cytosol] + Succinate [periplasm]. Citrate transport via succinate antiport, periplasmatic, no gene assigned.
- 2 proton [periplasm] + Succinate [periplasm] => 2 proton [cytosol] + Succinate [cytosol]. succinate transport via proton symport (2 H), periplasmatic, no gene assigned.
- Succinate [cytosol] <=> Succinate [periplasm]. Succinate transport via diffusion, periplasmatic, no gene assigned.
- 3 proton [periplasm] + Succinate [periplasm] => 3 proton [cytosol] + Succinate [cytosol]. Succintate transport via proton symport (3 H), periplasmatic, no gene assigned.
- Succinate [extracellular space] <=> Succinate [periplasm]. Succinate diffusion extracellular to periplasm, no gene assigned.
- Carboxycelecoxib Glucuronide [extracellular space] <=> Carboxycelecoxib Glucuronide [periplasm]. Carboxycelecoxib Glucuronide diffusion extracellular to periplasm, no gene assigned.
- Carboxycelecoxib Glucuronide [periplasm] + proton [periplasm] => Carboxycelecoxib Glucuronide [cytosol] + proton [cytosol]. Glucuronate transport in via proton symport Carboxycelecoxib Glucuronide, periplasmatic, no gene assigned.
- Carboxycelecoxib [cytosol] => Carboxycelecoxib [periplasm]. beta-glucuronidase reaction product export Carboxycelecoxib, periplasmatic, no gene assigned.
- Carboxycelecoxib [extracellular space] <=> Carboxycelecoxib [periplasm]. Carboxycelecoxib diffusion extracellular to periplasm, no gene assigned.
- Celecoxib Glucuronide [extracellular space] <=> Celecoxib Glucuronide [periplasm]. Celecoxib Glucuronide diffusion extracellular to periplasm, no gene assigned.
- Celecoxib Glucuronide [periplasm] + proton [periplasm] => Celecoxib Glucuronide [cytosol] + proton [cytosol]. Glucuronate transport in via proton symport Celecoxib Glucuronide, periplasmatic, no gene assigned.
- Celecoxib [cytosol] => Celecoxib [periplasm]. beta-glucuronidase reaction product export Celecoxib, periplasmatic, no gene assigned.
- Celecoxib [extracellular space] <=> Celecoxib [periplasm]. Celecoxib diffusion extracellular to periplasm, no gene assigned.
- Clopidogrel Carboxylic Acid [cytosol] => Clopidogrel Carboxylic Acid [periplasm]. beta-glucuronidase reaction product export Clopidogrel Carboxylic Acid, periplasmatic, no gene assigned.
- Clopidogrel Carboxylic Acid [extracellular space] <=> Clopidogrel Carboxylic Acid [periplasm]. Clopidogrel Carboxylic Acid diffusion extracellular to periplasm, no gene assigned.
- Clopidogrel Acyl-Beta-D-Glucuronide [extracellular space] <=> Clopidogrel Acyl-Beta-D-Glucuronide [periplasm]. Clopidogrel Acyl-Beta-D-Glucuronide diffusion extracellular to periplasm, no gene assigned.
- Clopidogrel Acyl-Beta-D-Glucuronide [periplasm] + proton [periplasm] => Clopidogrel Acyl-Beta-D-Glucuronide [cytosol] + proton [cytosol]. Glucuronate transport in via proton symport Clopidogrel Acyl-Beta-D-Glucuronide, periplasmatic, no gene assigned.
- Chloride [extracellular space] <=> Chloride [periplasm]. Chloride diffusion extracellular to periplasm, no gene assigned.
- Chloride [periplasm] <=> Chloride [cytosol]. Major Facilitator(MFS) TCDB:2.A.1.14.6, periplasmatic, no gene assigned.
- Carbon dioxide [extracellular space] <=> Carbon dioxide [periplasm]. carbon dioxide diffusion extracellular to periplasm, no gene assigned.
- Carbon dioxide [periplasm] <=> Carbon dioxide [cytosol]. CO2 Transporter via Diffusion, periplasmatic, no gene assigned.
- Co2+ [extracellular space] <=> Co2+ [periplasm]. Co2+ diffusion extracellular to periplasm, no gene assigned.
- Co2+ [cytosol] <=> Co2+ [periplasm]. cobalt transport in/out via permease (no H+), periplasmatic, no gene assigned.
- L-Carnitine [extracellular space] <=> L-Carnitine [periplasm]. L-Carnitine diffusion extracellular to periplasm, no gene assigned.
- L-Carnitine [periplasm] + gamma-butyrobetaine [cytosol] <=> L-Carnitine [cytosol] + gamma-butyrobetaine [periplasm]. Carnitine/butyrobetaine antiporter, periplasmatic, no gene assigned.
- gamma-butyrobetaine [extracellular space] <=> gamma-butyrobetaine [periplasm]. gamma-butyrobetaine diffusion extracellular to periplasm, no gene assigned.
- cerivastatin-M1 [cytosol] => cerivastatin-M1 [periplasm]. beta-glucuronidase reaction product export cerivastatin-M1, periplasmatic, no gene assigned.
- cerivastatin-M1 [extracellular space] <=> cerivastatin-M1 [periplasm]. cerivastatin-M1 diffusion extracellular to periplasm, no gene assigned.
- cerivastatin-M23 [cytosol] => cerivastatin-M23 [periplasm]. beta-glucuronidase reaction product export cerivastatin-M23, periplasmatic, no gene assigned.
- cerivastatin-M23 [extracellular space] <=> cerivastatin-M23 [periplasm]. cerivastatin-M23 diffusion extracellular to periplasm, no gene assigned.
- cytosine [extracellular space] <=> cytosine [periplasm]. cytosine diffusion extracellular to periplasm, no gene assigned.
- cytosine [periplasm] + proton [periplasm] => cytosine [cytosol] + proton [cytosol]. cytosine transport in via proton symport, periplasmatic, no gene assigned.
- crotonobetaine [extracellular space] <=> crotonobetaine [periplasm]. crotonobetaine diffusion extracellular to periplasm, no gene assigned.